Sphingolipid metabolism in Lactobacillus delbrueckii
Subsystem of Lactobacillus delbrueckii strain Lacto_22L (Tjmoutinho/Lactobacillus), a genome-scale metabolic model of Lactobacillus delbrueckii. It holds 3 reactions and 2 genes.
The model file names no subsystems; reactions are grouped by the subsystem or pathway that their identifiers have in BiGG, VMH, KEGG or MetaCyc, so a group may be only a fragment of its pathway.

1. beta-D-Galactosyl-1,4-beta-D-glucosylceramide galactohydrolase (rxn11567_c), EC 3.2.1.23
   H2O + LacCer <=> Galactose + Glucocerebroside  (cytosol)
   Genes: 1584_._14_._peg_._1813

2. beta-D-Galactosyl-1,4-beta-D-glucosylceramide galactohydrolase (rxn02409_c), EC 3.2.1.23
   H2O + LacCer <=> beta D-Galactose + Glucocerebroside  (cytosol)
   Genes: 1584_._14_._peg_._1813

3. Sphingomyelin cholinephosphohydrolase (rxn01844_c), EC 3.1.4.12
   H2O + Sphingomyelin <=> H+ + Ceramide + Phosphocholine  (cytosol)
   Genes: 1584_._14_._peg_._1589